AGORA2 Escherichia coli P0301867 3: Plant polysaccharide degradation
Organism: Escherichia coli P0301867 3
3 reactions and 1 gene.

reaction | equation | compartment | EC | gene rule | PMID
a-galactosidase (melibiose) | H2O + Melibiose → D-Galactose + D-glucose | cytosol | 3.2.1.22 | ECP03018673_RS23165 | -
a-galactosidase (stachyose) | H2O + Stachyose ⇌ D-Galactose + Raffinose | cytosol | 3.2.1.22 | ECP03018673_RS23165 | -
Raffinose galactohydrolase | H2O + Raffinose → D-Galactose + Sucrose | cytosol | 3.2.1.22 | ECP03018673_RS23165 | -